One subsystem of Lactobacillus alimentarius DSM 20249 (Tjmoutinho/Lactobacillus), a genome-scale metabolic model of Companilactobacillus alimentarius: 3 reactions and 2 genes.
The model file names no subsystems; reactions are grouped by the subsystem or pathway that their identifiers have in BiGG, VMH, KEGG or MetaCyc, so a group may be only a fragment of its pathway.

1. rxn03366, EC 1.2.1.-
   H2O + NADP + 5-(2'-Formylethyl)-4,6-dihydroxypicolinate <-> NADPH + 2 H+ + 5-(2'-Carboxyethyl)-4,6-dihydroxypicolinate  (cytosol)
   Genes: 1423720_._3_._peg_._2019

2. rxn03365, EC 1.2.1.-
   H2O + NAD + 5-(2'-Formylethyl)-4,6-dihydroxypicolinate <-> NADH + 2 H+ + 5-(2'-Carboxyethyl)-4,6-dihydroxypicolinate  (cytosol)
   Genes: 1423720_._3_._peg_._2019

3. 2-oxoadipate dehydrogenase complex, EC 1.2.4.2, 1.8.1.4, 2.3.1.61
   NAD + CoA + H+ + 2-Oxoadipate <-> NADH + CO2 + Glutaryl-CoA  (cytosol)
   Genes: 1423720_._3_._peg_._72

Genes: 1423720_._3_._peg_._2019, 1423720_._3_._peg_._72

Subsystem: Tryptophan metabolism